Oscillatoria-nigro-viridis (paromita98/RECONSTRUCTION-OF-GENOME-SCALE-METABOLIC-MODEL): gamma-resorcylate degradation II
Organism: an organism or community that the file does not name
3 reactions and 3 genes.

1. 3-oxoadipate:NAD+ oxidoreductase, EC 1.3.1.32
   H+ + NADH + Maleylacetate -> NAD + 3-Oxoadipate  (cytosol)
   Genes: NC_019729_1_153372_151996 or NC_019729_1_3263747_3262245 or NC_019729_1_976264_977718

2. 3-oxoadipate:NADP+ oxidoreductase, EC 1.3.1.32
   H+ + NADPH + Maleylacetate -> NADP + 3-Oxoadipate  (cytosol)
   Genes: NC_019729_1_153372_151996 or NC_019729_1_3263747_3262245 or NC_019729_1_976264_977718

3. maleylacetate reductase, EC 1.3.1.32
   H+ + NADH + 5-Methylmaleylacetate -> NAD + 2-Methyl-3-oxoadipate  (cytosol)
   Genes: NC_019729_1_153372_151996 or NC_019729_1_3263747_3262245 or NC_019729_1_976264_977718